Cholesterol metabolism in Lactobacillus gasseri ATCC 33323
Subsystem of AGORA2 Lactobacillus gasseri ATCC 33323, a genome-scale metabolic model of Lactobacillus gasseri ATCC 33323, version 2.01. It holds 5 reactions and 3 genes.
Reactions are grouped by the subsystem they have in other AGORA2 strains.

reaction | equation | compartment | EC | gene rule | PMID
Dimethylallyltranstransferase | Dimethylallyl diphosphate + Isopentenyl diphosphate => Geranyl diphosphate + Diphosphate | cytoplasm | 2.5.1.1 | 324831.17.peg.744 and 324831.17.peg.744 and 324831.17.peg.744 and 324831.17.peg.744 | -
Geranyltranstransferase | Geranyl diphosphate + Isopentenyl diphosphate => Farnesyl diphosphate + Diphosphate | cytoplasm | 2.5.1.10 | 324831.17.peg.744 and 324831.17.peg.744 and 324831.17.peg.744 and 324831.17.peg.744 | -
Farnesyltranstransferase | Farnesyl diphosphate + Isopentenyl diphosphate => 2-trans,6-trans,10-trans-geranylgeranyl diphosphate(3-) + Diphosphate | cytoplasm | 2.5.1.29 | 324831.17.peg.744 or 324831.17.peg.345 or 324831.17.peg.744 | -
Farnesyltranstransferase (Trans, Trans, Cis-Geranylgeranyl Diphosphate-Generating) | Farnesyl diphosphate + Isopentenyl diphosphate => Diphosphate + trans,trans,cis-Geranylgeranyl diphosphate | cytoplasm | 2.5.1.- | 324831.17.peg.795 | -
(R)-Mevalonate:NADP+ Oxidoreductase (Coa Acylating) | CoA + (R)-mevalonate + 2 NADP+ <=> 2 H+ + Hydroxymethylglutaryl-CoA + 2 NADPH | cytoplasm | 1.1.1.34 | - | -